Lactobacillus helveticus H9 (Tjmoutinho/Lactobacillus): Reactions with no subsystem (part 2 of 2)
Organism: Lactobacillus helveticus H9
267 reactions and 191 genes.

133. 8-methyl-trans-dec-2-enoyl-ACP:NAD+ oxidoreductase (A-specific), EC 1.3.1.0
   NADH + H+ + 8-methyl-trans-dec-2-enoyl-ACP => NAD + 8-methyl-decanoyl-ACP  (cytosol)
   Genes: 767456_._3_._peg_._1928

134. 8-methyl-decanoyl-ACP:malonyl-[acyl-carrier-protein] C-acyltransferase (decarboxylating), EC 2.3.1.0
   Malonyl-acyl-carrierprotein- + 8-methyl-decanoyl-ACP => CO2 + ACP + 10-methyl-3-oxo-dodecanoyl-ACP  (cytosol)
   Genes: 767456_._3_._peg_._1934 and 767456_._3_._peg_._1938

135. 10-methyl-3-oxo-dodecanoyl-ACP:NADP+ oxidoreductase, EC 1.1.1.0
   NADPH + H+ + 10-methyl-3-oxo-dodecanoyl-ACP => NADP + 10-methyl-3-hydroxy-dodecanoyl-ACP  (cytosol)

136. 10-methyl-3-hydroxy-dodecanoyl-ACP hydro-lyase, EC 4.2.1.0
   10-methyl-3-hydroxy-dodecanoyl-ACP => H2O + 10-methyl-trans-dodec-2-enoyl-ACP  (cytosol)

137. 10-methyl-trans-dodec-2-enoyl-ACP:NAD+ oxidoreductase (A-specific), EC 1.3.1.0
   NADH + H+ + 10-methyl-trans-dodec-2-enoyl-ACP => NAD + 10-methyl-dodecanoyl-ACP  (cytosol)
   Genes: 767456_._3_._peg_._1928

138. 10-methyl-dodecanoyl-ACP:malonyl-[acyl-carrier-protein] C-acyltransferase (decarboxylating), EC 2.3.1.0
   Malonyl-acyl-carrierprotein- + 10-methyl-dodecanoyl-ACP => CO2 + ACP + 12-methyl-3-oxo-tetra-decanoyl-ACP  (cytosol)
   Genes: 767456_._3_._peg_._1934 and 767456_._3_._peg_._1938

139. 12-methyl-3-oxo-tetra-decanoyl-ACP:NADP+ oxidoreductase, EC 1.1.1.0
   NADPH + H+ + 12-methyl-3-oxo-tetra-decanoyl-ACP => NADP + 12-methyl-3-hydroxy-tetra-decanoyl-ACP  (cytosol)

140. 12-methyl-3-hydroxy-tetra-decanoyl-ACP hydro-lyase, EC 4.2.1.0
   12-methyl-3-hydroxy-tetra-decanoyl-ACP => H2O + 12-methyl-trans-tetra-dec-2-enoyl-ACP  (cytosol)

141. 12-methyl-trans-tetra-dec-2-enoyl-ACP:NAD+ oxidoreductase (A-specific), EC 1.3.1.0
   NADH + H+ + 12-methyl-trans-tetra-dec-2-enoyl-ACP => NAD + 12-methyl-tetra-decanoyl-ACP  (cytosol)
   Genes: 767456_._3_._peg_._1928

142. 12-methyl-tetra-decanoyl-ACP:malonyl-[acyl-carrier-protein] C-acyltransferase (decarboxylating), EC 2.3.1.0
   Malonyl-acyl-carrierprotein- + 12-methyl-tetra-decanoyl-ACP => CO2 + ACP + 14-methyl-3-oxo-hexa-decanoyl-ACP  (cytosol)
   Genes: 767456_._3_._peg_._1934 and 767456_._3_._peg_._1938

143. 14-methyl-3-oxo-hexa-decanoyl-ACP:NADP+ oxidoreductase, EC 1.1.1.0
   NADPH + H+ + 14-methyl-3-oxo-hexa-decanoyl-ACP => NADP + 14-methyl-3-hydroxy-hexa-decanoyl-ACP  (cytosol)

144. 14-methyl-3-hydroxy-hexa-decanoyl-ACP hydro-lyase, EC 4.2.1.0
   14-methyl-3-hydroxy-hexa-decanoyl-ACP => H2O + 14-methyl-trans-hexa-dec-2-enoyl-ACP  (cytosol)

145. 14-methyl-trans-hexa-dec-2-enoyl-ACP:NAD+ oxidoreductase (A-specific), EC 1.3.1.0
   NADH + H+ + 14-methyl-trans-hexa-dec-2-enoyl-ACP => NAD + 14-methyl-hexa-decanoyl-ACP  (cytosol)
   Genes: 767456_._3_._peg_._1928

146. DNA replication
   => DNA replication  (cytosol)
   Genes: (767456_._3_._peg_._1024 or 767456_._3_._peg_._1765) and 767456_._3_._peg_._1 and 767456_._3_._peg_._1030 and 767456_._3_._peg_._1031 and 767456_._3_._peg_._1038 and 767456_._3_._peg_._1049 and 767456_._3_._peg_._1203 and 767456_._3_._peg_._1204 and 767456_._3_._peg_._1360 and 767456_._3_._peg_._1384 and 767456_._3_._peg_._1609 and 767456_._3_._peg_._2 and 767456_._3_._peg_._371 and 767456_._3_._peg_._377 and 767456_._3_._peg_._5 and 767456_._3_._peg_._529 and 767456_._3_._peg_._6 and 767456_._3_._peg_._8 and 767456_._3_._peg_._878

147. ATP:D-ribose-5-phosphate 1-phosphotransferase, EC 2.7.1.18
   ATP + H+ + ribose-5-phosphate <=> ADP + Ribose 1,5-bisphosphate  (cytosol)
   Genes: 767456_._3_._peg_._778

148. isohexadecanoyl-phosphatidate cytidylyltransferase, EC 2.7.7.41
   CTP + 1,2-diisohexadecanoyl-sn-glycerol 3-phosphate <=> PPi + H+ + CDP-1,2-diisohexadecanoylglycerol  (cytosol)
   Genes: 767456_._3_._peg_._1329

149. rxn03463, EC 2.4.99.8
   CMP-N-acetylneuraminate + GT1a <=> CMP + H+ + GQ1  (cytosol)
   Genes: 767456_._3_._peg_._1391

150. Acylneuraminyl hydrolase, EC 3.2.1.18
   Neu5Ac + GT1b <=> H2O + GQ1  (cytosol)
   Genes: 767456_._3_._peg_._921

151. Lactose galactohydrolase, EC 3.2.1.108, 3.2.1.23
   H2O + LACT <=> D-Glucose + Galactose  (cytosol)
   Genes: 767456_._3_._peg_._1551 or (767456_._3_._peg_._1543 or 767456_._3_._peg_._1544) or 767456_._3_._peg_._1552 or (767456_._3_._peg_._1543 or 767456_._3_._peg_._1544)

152. D-glucose aldose-ketose-isomerase, EC 5.3.1.5
   D-Glucose <=> D-Fructose  (cytosol)
   Genes: 767456_._3_._peg_._768

153. ATP:D-fructose 6-phosphotransferase, EC 2.7.1.1, 2.7.1.4
   ATP + D-Fructose <=> ADP + H+ + D-fructose-6-phosphate  (cytosol)
   Genes: 767456_._3_._peg_._19

154. ITP:D-fructose-6-phosphate 1-phosphotransferase, EC 2.7.1.11
   ITP + D-fructose-6-phosphate <=> H+ + IDP + D-fructose-1,6-bisphosphate  (cytosol)
   Genes: 767456_._3_._peg_._2066 or 767456_._3_._peg_._2067

155. UTP:D-fructose-6-phosphate 1-phosphotransferase, EC 2.7.1.11
   UTP + D-fructose-6-phosphate <=> UDP + H+ + D-fructose-1,6-bisphosphate  (cytosol)
   Genes: 767456_._3_._peg_._2066 or 767456_._3_._peg_._2067

156. ADP:D-fructose-6-phosphate 1-phosphotransferase, EC 2.7.1.146
   ADP + D-fructose-6-phosphate <=> AMP + 2 H+ + D-fructose-1,6-bisphosphate  (cytosol)
   Genes: 767456_._3_._peg_._1975 or 767456_._3_._peg_._594

157. CTP:D-fructose-6-phosphate 1-phosphotransferase, EC 2.7.1.11
   CTP + D-fructose-6-phosphate <=> H+ + CDP + D-fructose-1,6-bisphosphate  (cytosol)
   Genes: 767456_._3_._peg_._2066 or 767456_._3_._peg_._2067

158. D-mannose-6-phosphate aldose-ketose-isomerase, EC 5.3.1.8
   D-mannose-6-phosphate <=> D-fructose-6-phosphate  (cytosol)
   Genes: 767456_._3_._peg_._760

159. D-glucose-6-phosphate aldose-ketose-isomerase, EC 5.3.1.9
   D-glucose-6-phosphate <=> D-fructose-6-phosphate  (cytosol)
   Genes: 767456_._3_._peg_._768

160. beta-D-fructose-2,6-bisphosphate 2-phosphohydrolase, EC 3.1.3.46
   H2O + D-Fructose 2,6-bisphosphate <=> Phosphate + 2 H+ + D-fructose-6-phosphate  (cytosol)
   Genes: 767456_._3_._peg_._1129 or 767456_._3_._peg_._1515

161. beta-glucosidase (methyl-alpha-D-glucoside), EC 3.2.1.21
   H2O + alpha-Methyl-D-glucoside <=> D-Glucose + Methanol  (cytosol)
   Genes: 767456_._3_._peg_._921

162. beta-glucosidase, EC 3.2.1.21
   H2O + beta-Methylglucoside <=> D-Glucose + Methanol  (cytosol)
   Genes: 767456_._3_._peg_._921

163. Gal-beta1->3GalNAc-beta1->4Gal-beta1->4Glc-beta1->1'Cer galactohydrolase, EC 3.2.1.23
   H2O + GA1 <=> Galactose + GA2  (cytosol)
   Genes: 767456_._3_._peg_._1543 or 767456_._3_._peg_._1544

164. rxn06752, EC 3.2.1.18
   H2O + GM2 <=> Neu5Ac + GA2  (cytosol)
   Genes: 767456_._3_._peg_._921

165. rxn06394, EC 3.2.1.18
   Neu5Ac + LacCer <=> H2O + GM3  (cytosol)
   Genes: 767456_._3_._peg_._921

166. rxn03467, EC 3.2.1.18
   H2O + GT1b <=> Neu5Ac + GD1b  (cytosol)
   Genes: 767456_._3_._peg_._921

167. rxn06760, EC 3.2.1.18
   Neu5Ac + GM1 <=> H2O + GD1a  (cytosol)
   Genes: 767456_._3_._peg_._921

168. rxn03185, EC 2.4.99.8
   CMP-N-acetylneuraminate + GD1a <=> CMP + H+ + GT1b  (cytosol)
   Genes: 767456_._3_._peg_._1391

169. rxn06759, EC 2.4.99.8
   CMP-N-acetylneuraminate + GM1 <=> CMP + H+ + GD1b  (cytosol)
   Genes: 767456_._3_._peg_._1391

170. ATP:nucleoside-phosphate phosphotransferase, EC 2.7.4.4
   ATP + Nucleoside phosphate <=> ADP + NDP  (cytosol)
   Genes: 767456_._3_._peg_._1386

171. CDP-diacylglycerol synthetase (n-C14:1), EC 2.7.7.41
   CTP + 1,2-ditetradec-7-enoyl-sn-glycerol 3-phosphate <=> PPi + H+ + CDP-1,2-ditetradec-7-enoylglycerol  (cytosol)
   Genes: 767456_._3_._peg_._1329

172. O3-acetyl-L-serine:thiosulfate 2-amino-2-carboxyethyltransferase (reducing, L-cysteine-forming), EC 2.5.1.47, 2.5.1.49
   H2S2O3 + O-Acetyl-L-serine + trdrd => Acetate + H+ + Sulfite + L-Cysteine + trdox  (cytosol)
   Genes: 767456_._3_._peg_._1307

173. citrate oxaloacetate-lyase (forming acetate from the pro-S carboxymethyl group of citrate), EC 4.1.3.6
   Citrate <=> Acetate + Oxaloacetate  (cytosol)
   Genes: 767456_._3_._peg_._969 or 767456_._3_._peg_._970 or 767456_._3_._peg_._968

174. rxn02687, EC 1.1.1.379, 1.2.1.-
   NAD + (R)-Mandelate <=> NADH + H+ + Benzoylformate  (cytosol)
   Genes: 767456_._3_._peg_._897

175. 2-Aryl-2-methylmalonate carboxy-lyase, EC 4.1.1.76
   H+ + 2-Aryl-2-methylmalonate <=> CO2 + 2-Arylpropionate  (cytosol)
   Genes: 767456_._3_._peg_._388 or 767456_._3_._peg_._389 or 767456_._3_._peg_._390 or 767456_._3_._peg_._391 or 767456_._3_._peg_._392

176. ATP:sedoheptulose 1-phosphotransferase, EC 2.7.1.3
   ATP + Volemulose <=> ADP + Sedoheptulose 1-phosphate  (cytosol)
   Genes: 767456_._3_._peg_._1781

177. reduced-riboflavin:NAD+ oxidoreductase, EC 1.5.1.30, 1.5.1.41
   NADH + 2 H+ + Riboflavin <=> NAD + Reduced riboflavin  (cytosol)
   Genes: 767456_._3_._peg_._1394

178. NAD kinase (dTTP), EC 2.7.1.23
   NAD + TTP <=> NADP + H+ + dTDP  (cytosol)
   Genes: 767456_._3_._peg_._664

179. methionyl aminopeptidase
   H2O + gly-pro-L => Glycine + L-Proline  (cytosol)
   Genes: 767456_._3_._peg_._634 or 767456_._3_._peg_._1398

180. isotetradecanoyl-phosphatidate cytidylyltransferase, EC 2.7.7.41
   CTP + 1,2-diisotetradecanoyl-sn-glycerol 3-phosphate <=> PPi + H+ + CDP-1,2-diisotetradecanoylglycerol  (cytosol)
   Genes: 767456_._3_._peg_._1329

181. lactate oxidation, EC 1.1.2.3
   L-Lactate + Ubiquinone-8 => Pyruvate + Ubiquinol-8  (cytosol)
   Genes: 767456_._3_._peg_._1579 or 767456_._3_._peg_._261 or 767456_._3_._peg_._961

182. Biuret amidohydrolase, EC 3.5.1.84
   H2O + H+ + Biuret <=> CO2 + NH3 + Urea  (cytosol)
   Genes: 767456_._3_._peg_._70 or 767456_._3_._peg_._869

183. 14-methyl-trans-pentadec-2-enoyl-ACP:NAD+ oxidoreductase (A-specific), EC 1.3.1.0
   NADH + H+ + 14-methyl-trans-pentadec-2-enoyl-ACP => NAD + 14-methyl-pentadecanoyl-ACP  (cytosol)
   Genes: 767456_._3_._peg_._1928

184. Undecaprenyl-diphospho-N-acetylmuramoyl-(N-acetylglucosamine)-, EC 6.3.1.2
   ATP + NH3 + Undecaprenyl-diphospho-N-acetylmuramoyl-(N-acetylglucosamine)-L-alanyl-D-glutamyl-L-lysyl-D-alanyl-D-alanine => ADP + Phosphate + H+ + Undecaprenyl-diphospho-N-acetylmuramoyl-(N-acetylglucosamine)-L-alanyl-D-glutaminyl-L-lysyl-D-alanyl-D-alanine  (cytosol)
   Genes: 767456_._3_._peg_._1562

185. 10-methyl-trans-undec-2-enoyl-ACP:NAD+ oxidoreductase (A-specific), EC 1.3.1.0
   NADH + H+ + 10-methyl-trans-undec-2-enoyl-ACP => NAD + 10-methyl-undecanoyl-ACP  (cytosol)
   Genes: 767456_._3_._peg_._1928

186. 10-methyl-undecanoyl-ACP:malonyl-[acyl-carrier-protein] C-acyltransferase (decarboxylating), EC 2.3.1.0
   Malonyl-acyl-carrierprotein- + 10-methyl-undecanoyl-ACP => CO2 + ACP + 12-methyl-3-oxo-tridecanoyl-ACP  (cytosol)
   Genes: 767456_._3_._peg_._1934 and 767456_._3_._peg_._1938

187. 6-methyl-trans-hept-2-enoyl-ACP:NAD+ oxidoreductase (A-specific), EC 1.3.1.0
   NADH + H+ + 6-methyl-trans-hept-2-enoyl-ACP => NAD + 6-methyl-heptanoyl-ACP  (cytosol)
   Genes: 767456_._3_._peg_._1928

188. 6-methyl-heptanoyl-ACP:malonyl-[acyl-carrier-protein] C-acyltransferase (decarboxylating), EC 2.3.1.0
   Malonyl-acyl-carrierprotein- + 6-methyl-heptanoyl-ACP => CO2 + ACP + 8-methyl-3-oxo-nonanoyl-ACP  (cytosol)
   Genes: 767456_._3_._peg_._1934 and 767456_._3_._peg_._1938

189. guanylate kinase (GMP:dATP)
   H+ + dATP + GMP <=> GDP + dADP  (cytosol)
   Genes: 767456_._3_._peg_._1386

190. rxn03282, EC 1.1.1.1
   NAD + 5beta-Cholestane-3alpha,7alpha,26-triol <=> NADH + H+ + 3alpha,7alpha-Dihydroxy-5beta-cholestan-26-al  (cytosol)
   Genes: 767456_._3_._peg_._466

191. RNA transcription
   => RNA transcription  (cytosol)
   Genes: 767456_._3_._peg_._1269 and 767456_._3_._peg_._1324 and 767456_._3_._peg_._1361 and 767456_._3_._peg_._2095 and 767456_._3_._peg_._277 and 767456_._3_._peg_._278 and 767456_._3_._peg_._312 and 767456_._3_._peg_._93 and 767456_._3_._peg_._94

192. CDP-diacylglycerol synthetase (n-C12:0), EC 2.7.7.41
   CTP + 1,2-didodecanoyl-sn-glycerol 3-phosphate <=> PPi + H+ + CDP-1,2-didodecanoylglycerol  (cytosol)
   Genes: 767456_._3_._peg_._1329

193. aminopeptidase, EC 3.4.13.18
   H2O + Ala-Leu => L-Alanine + L-Leucine  (cytosol)
   Genes: 767456_._3_._peg_._634 or 767456_._3_._peg_._1398

194. isotetradecanoyl-lipoteichoic acid synthesis (n=24), linked, unsubstituted, EC 2.7.8.12
   24 CDPglycerol + Diglucosyl-1,2 diisotetradecanoylglycerol <=> 24 CMP + 24 H+ + Isotetradecanoyllipoteichoic acid (n=24), linked, unsubstituted  (cytosol)
   Genes: 767456_._3_._peg_._524

195. isotetradecanoyl-lipoteichoic acid synthesis (n=24), unlinked, D-alanine substituted
   24 ATP + 24 D-Alanine + Isotetradecanoyllipoteichoic acid (n=24), linked, unsubstituted => 24 PPi + 24 AMP + 48 H+ + Isotetradecanoyllipoteichoic acid (n=24), linked, D-alanine substituted  (cytosol)
   Genes: 767456_._3_._peg_._2038

196. isotetradecanoyl-lipoteichoic acid synthesis (n=24), linked, glucose substituted, EC 2.4.1.52
   24 UDP-glucose + Isotetradecanoyllipoteichoic acid (n=24), linked, unsubstituted <=> 24 UDP + Isotetradecanoyllipoteichoic acid (n=24), linked, glucose substituted  (cytosol)
   Genes: 767456_._3_._peg_._517

197. Secondary_alcohol:NAD+ oxidoreductase, EC 1.1.1.1
   NAD + Secondary alcohol <=> NADH + H+ + Ketone  (cytosol)
   Genes: 767456_._3_._peg_._466

198. Protein biosynthesis
   => Protein biosynthesis  (cytosol)
   Genes: 767456_._3_._peg_._1021 and 767456_._3_._peg_._1240 and 767456_._3_._peg_._1271 and 767456_._3_._peg_._1272 and 767456_._3_._peg_._1278 and 767456_._3_._peg_._1334 and 767456_._3_._peg_._1349 and 767456_._3_._peg_._1352 and 767456_._3_._peg_._1375 and 767456_._3_._peg_._1383 and 767456_._3_._peg_._1399 and 767456_._3_._peg_._1400 and 767456_._3_._peg_._15 and 767456_._3_._peg_._1572 and 767456_._3_._peg_._1581 and 767456_._3_._peg_._1582 and 767456_._3_._peg_._1597 and 767456_._3_._peg_._1598 and 767456_._3_._peg_._1608 and 767456_._3_._peg_._1682 and 767456_._3_._peg_._1723 and 767456_._3_._peg_._1745 and 767456_._3_._peg_._200 and 767456_._3_._peg_._2096 and 767456_._3_._peg_._210 and 767456_._3_._peg_._214 and 767456_._3_._peg_._254 and 767456_._3_._peg_._267 and 767456_._3_._peg_._273 and 767456_._3_._peg_._284 and 767456_._3_._peg_._285 and 767456_._3_._peg_._287 and 767456_._3_._peg_._288 and 767456_._3_._peg_._289 and 767456_._3_._peg_._290 and 767456_._3_._peg_._291 and 767456_._3_._peg_._292 and 767456_._3_._peg_._293 and 767456_._3_._peg_._294 and 767456_._3_._peg_._295 and 767456_._3_._peg_._296 and 767456_._3_._peg_._297 and 767456_._3_._peg_._298 and 767456_._3_._peg_._299 and 767456_._3_._peg_._300 and 767456_._3_._peg_._301 and 767456_._3_._peg_._302 and 767456_._3_._peg_._303 and 767456_._3_._peg_._304 and 767456_._3_._peg_._305 and 767456_._3_._peg_._306 and 767456_._3_._peg_._310 and 767456_._3_._peg_._311 and 767456_._3_._peg_._313 and 767456_._3_._peg_._318 and 767456_._3_._peg_._319 and 767456_._3_._peg_._339 and 767456_._3_._peg_._340 and 767456_._3_._peg_._351 and 767456_._3_._peg_._366 and 767456_._3_._peg_._416 and 767456_._3_._peg_._532 and 767456_._3_._peg_._533 and 767456_._3_._peg_._534 and 767456_._3_._peg_._7 and 767456_._3_._peg_._746 and 767456_._3_._peg_._800 and 767456_._3_._peg_._825 and 767456_._3_._peg_._853 and 767456_._3_._peg_._879 and 767456_._3_._peg_._880 and 767456_._3_._peg_._9 and 767456_._3_._peg_._995 and 767456_._3_._peg_._996

199. CDP-diacylglycerol synthetase (n-C16:1), EC 2.7.7.41
   CTP + 1,2-dihexadec-9-enoyl-sn-glycerol 3-phosphate <=> PPi + H+ + CDP-1,2-dihexadec-9-enoylglycerol  (cytosol)
   Genes: 767456_._3_._peg_._1329

200. anteisopentadecanoyl-phosphatidate cytidylyltransferase, EC 2.7.7.41
   CTP + 1,2-dianteisopentadecanoyl-sn-glycerol 3-phosphate <=> PPi + H+ + CDP-1,2-dianteisopentadecanoylglycerol  (cytosol)
   Genes: 767456_._3_._peg_._1329

201. UDPglucosamine 4-epimerase, EC 5.1.3.16
   UDP-glucosamine <=> UDP-galactosamine  (cytosol)
   Genes: 767456_._3_._peg_._1553

202. Arbutin 6-phosphate glucohydrolase, EC 3.2.1.86
   H2O + Arbutin-6P <=> D-glucose-6-phosphate + Quinol  (cytosol)
   Genes: 767456_._3_._peg_._1658 or 767456_._3_._peg_._740 or 767456_._3_._peg_._741 or 767456_._3_._peg_._905 or 767456_._3_._peg_._906 or 767456_._3_._peg_._916 or 767456_._3_._peg_._921

203. 6-phospho-beta-glucosidase
   H2O + Salicin-6P => D-glucose-6-phosphate + Saligenin  (cytosol)
   Genes: 767456_._3_._peg_._1658 or 767456_._3_._peg_._740 or 767456_._3_._peg_._741 or 767456_._3_._peg_._905 or 767456_._3_._peg_._906 or 767456_._3_._peg_._916 or 767456_._3_._peg_._921

204. ATP:erythritol 4-phosphotransferase, EC 2.7.1.27
   ATP + Phycite <=> ADP + D-Erythritol 4-phosphate  (cytosol)
   Genes: 767456_._3_._peg_._1988 or 767456_._3_._peg_._1989

205. 3-Oxooctodecanoyl-ACP:malonyl-[acyl-carrier-protein] C-acyltransferase (decarboxylating), EC 2.3.1.0
   hexadecanoyl-acp + Malonyl-acyl-carrierprotein- => CO2 + ACP + 3-Oxooctodecanoyl-ACP  (cytosol)
   Genes: 767456_._3_._peg_._1934 and 767456_._3_._peg_._1938

206. rxn04132
   H2O + 5-Hydroxyisourate => CO2 + H+ + (R)-Allantoin  (cytosol)

207. anteisopentadecanoyl-lipoteichoic acid synthesis (n=24), linked, unsubstituted, EC 2.7.8.12
   24 CDPglycerol + Diglucosyl-1,2 dianteisopentadecanoylglycerol <=> 24 CMP + 24 H+ + Anteisopentadecanoyllipoteichoic acid (n=24), linked, unsubstituted  (cytosol)
   Genes: 767456_._3_._peg_._524

208. anteisopentadecanoyl-lipoteichoic acid synthesis (n=24), linked, glucose substituted, EC 2.4.1.52
   24 UDP-glucose + Anteisopentadecanoyllipoteichoic acid (n=24), linked, unsubstituted <=> 24 UDP + Anteisopentadecanoyllipoteichoic acid (n=24), linked, glucose substituted  (cytosol)
   Genes: 767456_._3_._peg_._517

209. anteisopentadecanoyl-lipoteichoic acid synthesis (n=24), unlinked, D-alanine substituted
   24 ATP + 24 D-Alanine + Anteisopentadecanoyllipoteichoic acid (n=24), linked, unsubstituted => 24 PPi + 24 AMP + 47 H+ + Anteisopentadecanoyllipoteichoic acid (n=24), linked, D-alanine substituted  (cytosol)
   Genes: 767456_._3_._peg_._2038

210. ATP:protein-L-histidine N(pi)-phosphotransferase, EC 2.7.13.1
   ATP + Protein histidine <=> ADP + H+ + Protein N-pros-phosphohistidine  (cytosol)
   Genes: 767456_._3_._peg_._473 or 767456_._3_._peg_._756

211. CDP-diacylglycerol synthetase (n-C18:1), EC 2.7.7.41
   CTP + 1,2-dioctadec-11-enoyl-sn-glycerol 3-phosphate <=> PPi + H+ + CDP-1,2-dioctadec-11-enoylglycerol  (cytosol)
   Genes: 767456_._3_._peg_._1329

212. rxn06750, EC 2.4.99.8
   CMP-N-acetylneuraminate + GM2 <=> CMP + H+ + GD2  (cytosol)
   Genes: 767456_._3_._peg_._1391

213. CDP-diacylglycerol synthetase (n-C16:0), EC 2.7.7.41
   CTP + 1,2-dihexadecanoyl-sn-glycerol 3-phosphate <=> PPi + H+ + CDP-1,2-dihexadecanoylglycerol  (cytosol)
   Genes: 767456_._3_._peg_._1329

214. 4-methyl-trans-pent-2-enoyl-ACP:NAD+ oxidoreductase (A-specific), EC 1.3.1.0
   NADH + H+ + 4-methyl-trans-pent-2-enoyl-ACP => NAD + 4-methyl-pentanoyl-ACP  (cytosol)
   Genes: 767456_._3_._peg_._1928

215. 4-methyl-pentanoyl-ACP:malonyl-[acyl-carrier-protein] C-acyltransferase (decarboxylating), EC 2.3.1.0
   Malonyl-acyl-carrierprotein- + 4-methyl-pentanoyl-ACP => CO2 + ACP + 6-methyl-3-oxo-heptanoyl-ACP  (cytosol)
   Genes: 767456_._3_._peg_._1934 and 767456_._3_._peg_._1938

216. 12-methyl-trans-tridec-2-enoyl-ACP:NAD+ oxidoreductase (A-specific), EC 1.3.1.0
   NADH + H+ + 12-methyl-trans-tridec-2-enoyl-ACP => NAD + 12-methyl-tridecanoyl-ACP  (cytosol)
   Genes: 767456_._3_._peg_._1928

217. 12-methyl-tridecanoyl-ACP:malonyl-[acyl-carrier-protein] C-acyltransferase (decarboxylating), EC 2.3.1.0
   Malonyl-acyl-carrierprotein- + 12-methyl-tridecanoyl-ACP => CO2 + ACP + 14-methyl-3-oxo-pentadecanoyl-ACP  (cytosol)
   Genes: 767456_._3_._peg_._1934 and 767456_._3_._peg_._1938

218. [Protein]-L-serine epimerase, EC 5.1.1.16
   Protein serine <=> [Protein]-D-serine  (cytosol)
   Genes: 767456_._3_._peg_._428

219. ADP:D-ribose-5-phosphate adenylyltransferase, EC 2.7.7.35
   ADP + ribose-5-phosphate <=> Phosphate + ADPribose  (cytosol)
   Genes: 767456_._3_._peg_._514

220. isopentadecanoyl-lipoteichoic acid synthesis (n=24), linked, unsubstituted, EC 2.7.8.12
   24 CDPglycerol + Diglucosyl-1,2 diisopentadecanoylglycerol <=> 24 CMP + 24 H+ + Isopentadecanoyllipoteichoic acid (n=24), linked, unsubstituted  (cytosol)
   Genes: 767456_._3_._peg_._524

221. isopentadecanoyl-lipoteichoic acid synthesis (n=24), linked, glucose substituted, EC 2.4.1.52
   24 UDP-glucose + Isopentadecanoyllipoteichoic acid (n=24), linked, unsubstituted <=> 24 UDP + Isopentadecanoyllipoteichoic acid (n=24), linked, glucose substituted  (cytosol)
   Genes: 767456_._3_._peg_._517

222. isopentadecanoyl-lipoteichoic acid synthesis (n=24), unlinked, D-alanine substituted
   24 ATP + 24 D-Alanine + Isopentadecanoyllipoteichoic acid (n=24), linked, unsubstituted => 24 PPi + 24 AMP + 48 H+ + Isopentadecanoyllipoteichoic acid (n=24), linked, D-alanine substituted  (cytosol)
   Genes: 767456_._3_._peg_._2038

223. CMP-N-acetylneuraminate:alpha-N-acetylneuraminyl-2,3-beta-D-galactoside alpha-2,8-N-acetylneuraminyltransferase, EC 2.4.99.8
   CMP-N-acetylneuraminate + alpha-N-Acetylneuraminyl-2,3-beta-D-galactosyl-R <=> CMP + H+ + alpha-N-Acetylneuraminyl-2,8-alpha-N-acetylneuraminyl-2,3-beta-D- galactosyl-R  (cytosol)
   Genes: 767456_._3_._peg_._1391

224. Lysolecithin 2,3-acylmutase, EC 5.4.1.1
   3-Lysolecithin <=> 2-Lysolecithin  (cytosol)
   Genes: 767456_._3_._peg_._731

225. isopentadecanoyl-phosphatidate cytidylyltransferase, EC 2.7.7.41
   CTP + 1,2-diisopentadecanoyl-sn-glycerol 3-phosphate <=> PPi + H+ + CDP-1,2-diisopentadecanoylglycerol  (cytosol)
   Genes: 767456_._3_._peg_._1329

226. Dihydrolipoamide:NAD+ oxidoreductase, EC 1.8.1.4
   NAD + Dihydrolipoamide <=> NADH + H+ + Lipoamide  (cytosol)
   Genes: 767456_._3_._peg_._1138 or 767456_._3_._peg_._1967

227. 6-phospho-beta-D-glucosyl-(1->4)-D-glucose 6-phosphoglucohydrolase, EC 3.2.1.86
   H2O + cellobiose 6-phoshate => D-Glucose + D-glucose-6-phosphate  (cytosol)
   Genes: (767456_._3_._peg_._1658 or 767456_._3_._peg_._740 or 767456_._3_._peg_._741 or 767456_._3_._peg_._905 or 767456_._3_._peg_._906 or 767456_._3_._peg_._916 or 767456_._3_._peg_._921) or (767456_._3_._peg_._1658 or 767456_._3_._peg_._740 or 767456_._3_._peg_._741 or 767456_._3_._peg_._905 or 767456_._3_._peg_._906 or 767456_._3_._peg_._916 or 767456_._3_._peg_._921)

228. 8-methyl-trans-non-2-enoyl-ACP:NAD+ oxidoreductase (A-specific), EC 1.3.1.0
   NADH + H+ + 8-methyl-trans-non-2-enoyl-ACP => NAD + 8-methyl-nonanoyl-ACP  (cytosol)
   Genes: 767456_._3_._peg_._1928

229. 8-methyl-nonanoyl-ACP:malonyl-[acyl-carrier-protein] C-acyltransferase (decarboxylating), EC 2.3.1.0
   Malonyl-acyl-carrierprotein- + 8-methyl-nonanoyl-ACP => CO2 + ACP + 10-methyl-3-oxo-undecanoyl-ACP  (cytosol)
   Genes: 767456_._3_._peg_._1934 and 767456_._3_._peg_._1938

230. myristoyl-lipoteichoic acid synthesis (n=24), linked, unsubstituted, EC 2.7.8.12
   24 CDPglycerol + Diglucosyl-1,2 dimyristoylglycerol <=> 24 CMP + 24 H+ + Myristoyllipoteichoic acid (n=24), linked, unsubstituted  (cytosol)
   Genes: 767456_._3_._peg_._524

231. myristoyl-lipoteichoic acid synthesis (n=24), unlinked, D-alanine substituted
   24 ATP + 24 D-Alanine + Myristoyllipoteichoic acid (n=24), linked, unsubstituted => 24 PPi + 24 AMP + 50 H+ + Myristoyllipoteichoic acid (n=24), linked, D-alanine substituted  (cytosol)
   Genes: 767456_._3_._peg_._2038

232. myristoyl-lipoteichoic acid synthesis (n=24), linked, glucose substituted, EC 2.4.1.52
   24 UDP-glucose + Myristoyllipoteichoic acid (n=24), linked, unsubstituted <=> 24 UDP + Myristoyllipoteichoic acid (n=24), linked, glucose substituted  (cytosol)
   Genes: 767456_._3_._peg_._517

233. Undecaprenyl-diphospho-N-acetylmuramoyl-(N-acetylglucosamine)-, EC 6.3.1.2
   ATP + NH3 + Undecaprenyl-diphospho-N-acetylmuramoyl--N-acetylglucosamine-L-ala-D-glu-meso-2-6-diaminopimeloyl-D-ala-D-ala => ADP + Phosphate + H+ + Undecaprenyl-diphospho-N-acetylmuramoyl-(N-acetylglucosamine)-L-alanyl-D-glutaminyl-meso-2,6-diaminopimeloyl-D-alanyl-D-alanine  (cytosol)
   Genes: 767456_._3_._peg_._1562

234. CDP-glycerol:poly(glycerophosphate) glycerophosphotransferase, EC 2.7.8.12
   45 CDPglycerol + N-Acetyl-beta-D-mannosaminyl-1,4-N-acetyl-D- glucosaminyldiphosphoundecaprenol <=> 45 CMP + 45 H+ + Prenol-45n teichoic acid  (cytosol)
   Genes: 767456_._3_._peg_._524 and 767456_._3_._peg_._524

235. Poly(glycerol-phosphate) alpha-glucosyltransferase, EC 2.4.1.52
   45 UDP-glucose + Prenol-45n teichoic acid <=> 45 UDP + Prenol-45n teichoic acid-glucose substituted  (cytosol)
   Genes: 767456_._3_._peg_._517

236. D-alanine-poly(phosphoribitol) ligase, EC 6.1.1.13
   45 ATP + 45 D-Alanine + Prenol-45n teichoic acid => 45 PPi + 45 AMP + 90 H+ + Prenol-45n teichoic acid-alanine substituted  (cytosol)
   Genes: 767456_._3_._peg_._2038 and 767456_._3_._peg_._2040 and 767456_._3_._peg_._2041

237. adenylate kinase (Inorganic triphosphate)
   AMP + Triphosphate <=> ADP + PPi  (cytosol)
   Genes: 767456_._3_._peg_._308

238. rxn04133
   H2O + 5-Hydroxyisourate => CO2 + H+ + Allantoin  (cytosol)

239. palmitoyl-lipoteichoic acid synthesis (n=24), linked, unsubstituted, EC 2.7.8.12
   24 CDPglycerol + Diglucosyl-1,2 dipalmitoylglycerol <=> 24 CMP + 24 H+ + Palmitoyllipoteichoic acid (n=24), linked, unsubstituted  (cytosol)
   Genes: 767456_._3_._peg_._524

240. palmitoyl-lipoteichoic acid synthesis (n=24), linked, glucose substituted, EC 2.4.1.52
   24 UDP-glucose + Palmitoyllipoteichoic acid (n=24), linked, unsubstituted <=> 24 UDP + Palmitoyllipoteichoic acid (n=24), linked, glucose substituted  (cytosol)
   Genes: 767456_._3_._peg_._517

241. palmitoyl-lipoteichoic acid synthesis (n=24), unlinked, D-alanine substituted
   24 ATP + 24 D-Alanine + Palmitoyllipoteichoic acid (n=24), linked, unsubstituted => 24 PPi + 24 AMP + 48 H+ + Palmitoyllipoteichoic acid (n=24), linked, D-alanine substituted  (cytosol)
   Genes: 767456_._3_._peg_._2038

242. hydrogen peroxide reductase (thioredoxin), EC 1.11.1.-
   H2O2 + trdrd => 2 H2O + trdox  (cytosol)
   Genes: Thioredoxin

243. trans-Octodec-2-enoyl-ACP:NAD+ oxidoreductase (A-specific), EC 1.3.1.0
   NADH + H+ + trans-Octodec-2-enoyl-ACP => NAD + Octodecanoyl-ACP  (cytosol)
   Genes: 767456_._3_._peg_._1928

244. CDP-diacylglycerol synthetase (n-C14:0), EC 2.7.7.41
   CTP + 1,2-ditetradecanoyl-sn-glycerol 3-phosphate <=> PPi + H+ + CDP-1,2-ditetradecanoylglycerol  (cytosol)
   Genes: 767456_._3_._peg_._1329

245. 2-dehydropantoate formaldehyde-lyase (3-methyl-2-oxobutanoate-forming), EC 2.1.2.11, 4.1.2.12
   2-Dehydropantoate <=> Formaldehyde + 3-Methyl-2-oxobutanoate  (cytosol)
   Genes: 767456_._3_._peg_._1528

246. formaldehyde:NAD+ oxidoreductase (mycothiol-formylating), EC 1.2.1.-, 1.2.1.66
   NAD + Formaldehyde + Mycothiol <=> NADH + H+ + S-Formylmycothiol  (cytosol)
   Genes: 767456_._3_._peg_._897

247. Lysophospholipase L2 (2-acylglycerophosphoglycerol, n-C18:0), EC 3.1.1.5
   H+ + ocdca + Glycerophosphoglycerol => H2O + 2-Acyl-sn-glycero-3-phosphoglycerol octadecanoyl  (cytosol)

248. Phospholipase A1 (phosphatidylglycerol, n-C18:0) (periplasm), EC 3.1.1.32
   H+ + ocdca + 2-Acyl-sn-glycero-3-phosphoglycerol octadecanoyl => H2O + Phosphatidylglycerol dioctadecanoyl  (cytosol)

249. stearoyl-cardiolipin synthase
   2 Phosphatidylglycerol dioctadecanoyl => Glycerol + Stearoylcardiolipin (B. subtilis)  (cytosol)

250. Lysophospholipase L2 (2-acylglycerophosphoethanolamine, n-C18:0), EC 3.1.1.5
   H+ + Glycerophosphoethanolamine + ocdca => H2O + 2-Acyl-sn-glycero-3-phosphoethanolamine (n-C18:0)  (cytosol)

251. Phospholipase A1 (phosphatidylethanolamine, n-C18:0) (periplasm), EC 3.1.1.32
   H+ + ocdca + 2-Acyl-sn-glycero-3-phosphoethanolamine (n-C18:0) => H2O + phosphatidylethanolamine dioctadecanoyl  (cytosol)

252. trans-hexaprenyltranstransferase, EC 2.5.1.-, 2.5.1.30
   Isopentenyldiphosphate + all-trans-Hexaprenyl diphosphate => PPi + H+ + all-trans-Heptaprenyl diphosphate  (cytosol)

253. rxn12008, EC 2.5.1.-
   Isopentenyldiphosphate + all-trans-Heptaprenyl diphosphate => PPi + H+ + Farnesylfarnesylgeraniol  (cytosol)

254. 2-octaprenylphenol hydroxylase
   O2 + 2 2-Octaprenylphenol => 2 2-Octaprenyl-6-hydroxyphenol  (cytosol)

255. cob(II)yrinic acid a,c-diamide reductase
   NAD + H+ + 2 Cob(I)yrinate diamide => NADH + 2 Cob(II)yrinate diamide  (cytosol)

256. TECA4S
   H2O + 30 UDP-glucose + 30 UDP-N-acetyl-D-galactosamine => 30 UDP + 30 H+ + 30 UMP + tcam  (cytosol)

257. 2-octaprenyl-6-methoxyphenol hydroxylase
   O2 + 2-Octaprenyl-6-methoxyphenol => H2O + 2-Octaprenyl-6-methoxy-1,4-benzoquinone  (cytosol)

258. Methyltransferase, EC 2.1.1.-
   S-Adenosyl-L-methionine + Tetrahydropteroyltri-L-glutamate => S-Adenosyl-homocysteine + H+ + 5-Methyltetrahydropteroyltri-L-glutamate  (cytosol)
   Genes: 767456_._3_._peg_._1919

259. precorrin-5 C1-methyltransferase, EC 2.1.1.-
   S-Adenosyl-homocysteine + H+ + Acetaldehyde + Cobalt-precorrin 6 => H2O + S-Adenosyl-L-methionine + Cobalt-precorrin 5  (cytosol)

260. S-adenosylmethione:2-demethylmenaquinone methyltransferase
   S-Adenosyl-L-methionine + 2-Demethylmenaquinone 8 => S-Adenosyl-homocysteine + H+ + Menaquinone 8  (cytosol)

261. precorrin-6Y C5,15-methyltransferase (decarboxylating), EC 2.1.1.132
   CO2 + 2 S-Adenosyl-homocysteine + H+ + Cobalt-precorrin 8 => 2 S-Adenosyl-L-methionine + Cobalt-precorrin 6B  (cytosol)

262. S-adenosylmethione:2-demthylmenaquinone methyltransferase (menaquinone 7)
   S-Adenosyl-homocysteine + H+ + Menaquinone 7 => S-Adenosyl-L-methionine + 2dmmq7  (cytosol)

263. 1,4-dihydroxy-2-naphthoate octaprenyltransferase
   NADH + CO2 + PPi + H+ + 2dmmq7 => NAD + 1-4-Dihydroxy-2-naphthoate + all-trans-Heptaprenyl diphosphate  (cytosol)

264. Cobalt-precorrin-2 C(20)-methyltransferase, EC 2.1.1.151
   S-Adenosyl-homocysteine + Cobalt-precorrin 3 => S-Adenosyl-L-methionine + 2 H+ + Cobalt-precorrin 2  (cytosol)

265. L-Lactate dehydrogenase (menaquinone), EC 1.1.2.3
   L-Lactate + Menaquinone 8 => Pyruvate + Menaquinol 8  (cytosol)
   Genes: 767456_._3_._peg_._1579 or 767456_._3_._peg_._261 or 767456_._3_._peg_._961

266. biotin-carboxyl-carrier-protein:carbon-dioxide ligase (ADP-forming), EC 6.3.4.14
   ATP + H2CO3 + Holo-[carboxylase] <=> ADP + Phosphate + H+ + Carboxybiotin-carboxyl-carrier protein  (cytosol)
   Genes: 767456_._3_._peg_._1931 and 767456_._3_._peg_._1933

267. Acetyl-CoA:carbon-dioxide ligase (ADP-forming), EC 6.4.1.2
   Acetyl-CoA + Carboxybiotin-carboxyl-carrier protein => Malonyl-CoA + Holo-[carboxylase]  (cytosol)
   Genes: 767456_._3_._peg_._1929 and 767456_._3_._peg_._1930